Transport [c, gm] in Saccharomyces cerevisiae S288C
Subsystem of Model Exported from COBRA Toolbox (hongzhonglu/yeast_GEM_multi_omics_analysis), a genome-scale metabolic model of Saccharomyces cerevisiae S288C. It holds 6 reactions.

- H2O (s_0803) <=> H2O (s_2994) in the cytoplasm. H2O transport, cytoplasm-Golgi membrane, no gene assigned.
- phosphate (s_1322) <=> phosphate (s_2995) in the cytoplasm. phosphate transport, cytoplasm-Golgi membrane, no gene assigned.
- H+ (s_0794) <=> H+ (s_3146) in the cytoplasm. H+ transport, cytoplasm-Golgi membrane, no gene assigned.
- carbon dioxide (s_0456) <=> carbon dioxide (s_3147) in the cytoplasm. carbon dioxide transport, cytoplasm-Golgi membrane, no gene assigned.
- ATP (s_0434) <=> ATP (s_3359) in the cytoplasm. ATP transport, cytoplasm-Golgi membrane, no gene assigned.
- ADP (s_0394) <=> ADP (s_3360) in the cytoplasm. ADP transport, cytoplasm-Golgi membrane, no gene assigned.